One subsystem of 1918507.0 (lanl/friendlyNets), a genome-scale metabolic model of Candidatus Phosphitivorax anaerolimi: 11 reactions and 9 genes.
The model file names no subsystems; reactions are grouped by the subsystem or pathway that their identifiers have in BiGG, VMH, KEGG or MetaCyc, so a group may be only a fragment of its pathway.

- ATP + L-Aspartate <=> 4-Phospho-L-aspartate + ADP in the cytosol. ATP:L-aspartate 4-phosphotransferase (EC 2.7.2.4), encoded by MDA3786649.1.
- NADPH + H+ + 4-Phospho-L-aspartate => NADP + Phosphate + L-Aspartate4-semialdehyde in the cytosol. L-Aspartate-4-semialdehyde:NADP+ oxidoreductase (phosphorylating) (EC 1.2.1.11), encoded by MDA3785708.1.
- L-Homoserine + NAD <=> L-Aspartate4-semialdehyde + NADH + H+ in the cytosol. L-Homoserine:NAD+ oxidoreductase (EC 1.1.1.3), encoded by MDA3786335.1 or MDA3786229.1.
- NADP + L-Homoserine <=> NADPH + H+ + L-Aspartate4-semialdehyde in the cytosol. L-Homoserine:NADP+ oxidoreductase (EC 1.1.1.3), encoded by MDA3786335.1 or MDA3786229.1.
- NAD + 3-Phosphoglycerate <=> 3-Phosphonooxypyruvate + NADH + H+ in the cytosol. 3-Phospho-D-glycerate:NAD+ 2-oxidoreductase (EC 1.1.1.95), encoded by MDA3785892.1 or MDA3785891.1 or MDA3785446.1.
- phosphoserine + 2-Oxoglutarate <=> L-Glutamate + 3-Phosphonooxypyruvate in the cytosol. 3-Phosphoserine:2-oxoglutarate aminotransferase (EC 2.6.1.52), encoded by MDA3785639.1.
- Choline + NAD <=> Betaine aldehyde + NADH + H+ in the cytosol. choline dehydrogenase (EC 1.1.1.1), encoded by MDA3785559.1.
- ATP + L-Homoserine => O-Phospho-L-homoserine + ADP + H+ in the cytosol. ATP:L-homoserine O-phosphotransferase (EC 2.7.1.39), no gene assigned.
- H2O + O-Phospho-L-homoserine => Phosphate + L-Threonine in the cytosol. O-phospho-L-homoserine phosphate-lyase (adding water;L-threonine-forming) (EC 4.2.3.1, 4.2.99.2), no gene assigned.
- H2O + phosphoserine => Phosphate + L-Serine in the cytosol. O-phospho-L-serine phosphohydrolase (EC 3.1.3.3), no gene assigned.
- Glycine + H+ + Succinyl-CoA => CoA + CO2 + 5-Aminolevulinate in the cytosol. Succinyl-CoA:glycine C-succinyl-transferase(decarboxylating) (EC 2.3.1.37), no gene assigned.

Genes: MDA3786649.1, MDA3786335.1, MDA3786229.1, MDA3785708.1, MDA3785892.1, MDA3785891.1, MDA3785446.1, MDA3785559.1, MDA3785639.1

Subsystem: Glycine, serine and threonine metabolism